kojibiose degradation in an organism or community that the file does not name
Subsystem of filtered-Reactions.tbl (DriesClose/Validation-PaRMMoSaHN), a genome-scale metabolic model of an organism or community that the file does not name. It holds 4 reactions and 3 genes.

reaction | equation | compartment | EC | gene rule | PMID
2-alpha-D-glucosyl-D-glucose:phosphate beta-D-glucosyltransferase | Phosphate + 2-alpha-D-Glucosyl-D-glucose => D-Glucose + beta-D-Glucose 1-phosphate | cytosol | 2.4.1.230 | MAHDIM_02780 or MAHDIM_09445 | -
beta-D-Glucose 1-phosphate 1,6-phosphomutase | beta-D-Glucose 1-phosphate <=> beta-D-Glucose 6-phosphate | cytosol | 5.4.2.6 | MAHDIM_02785 | -
2-alpha-D-glucosyl-D-glucose:phosphate beta-D-glucosyltransferase | Phosphate + 2-alpha-D-Glucosyl-D-glucose => beta-D-Glucose + beta-D-Glucose 1-phosphate | cytosol | 2.4.1.230 | MAHDIM_02780 or MAHDIM_09445 | -
2-alpha-D-glucosyl-D-glucose:phosphate beta-D-glucosyltransferase | Phosphate + 2-alpha-D-Glucosyl-D-glucose => beta-D-Glucose 1-phosphate + ALPHA-D-GLUCOSE | cytosol | 2.4.1.230 | MAHDIM_02780 or MAHDIM_09445 | -